Cardiolipin Biosynthesis CL(i-14:0/16:0/25:0/25:0) (PW321370)

Organism: Mus musculus
Category: Metabolic
Propagated by homology from PW237508

Summary
Cardiolipin (CL) is an important component of the inner mitochondrial membrane where it constitutes about 20% of the total lipid composition. It is essential for the optimal function of numerous enzymes that are involved in mitochondrial energy metabolism (Wikipedia). Cardiolipin biosynthesis occurs mainly in the mitochondria, but there also exists an alternative synthesis route for CDP-diacylglycerol that takes place in the endoplasmic reticulum. This second route may supplement this pathway. All membrane-localized enzymes are coloured dark green in the image. First, dihydroxyacetone phosphate (or glycerone phosphate) from glycolysis is used by the cytosolic enzyme glycerol-3-phosphate dehydrogenase [NAD(+)] to synthesize sn-glycerol 3-phosphate. Second, the mitochondrial outer membrane enzyme glycerol-3-phosphate acyltransferase esterifies an acyl-group to the sn-1 position of sn-glycerol 3-phosphate to form 1-acyl-sn-glycerol 3-phosphate (lysophosphatidic acid or LPA). Third, the enzyme 1-acyl-sn-glycerol-3-phosphate acyltransferase converts LPA into phosphatidic acid (PA or 1,2-diacyl-sn-glycerol 3-phosphate) by esterifying an acyl-group to the sn-2 position of the glycerol backbone. PA is then transferred to the inner mitochondrial membrane to continue cardiolipin synthesis. Fourth, magnesium-dependent phosphatidate cytidylyltransferase catalyzes the conversion of PA into CDP-diacylglycerol. Fifth, CDP-diacylglycerol--glycerol-3-phosphate 3-phosphatidyltransferase synthesizes phosphatidylglycerophosphate (PGP). Sixth, phosphatidylglycerophosphatase and protein-tyrosine phosphatase dephosphorylates PGP to form phosphatidylglycerol (PG). Last, cardiolipin synthase catalyzes the synthesis of cardiolipin by transferring a phosphatidyl group from a second CDP-diacylglycerol to PG. It requires a divalent metal cation cofactor.

Reactions among these elements
1. Dihydroxyacetone phosphate + NADH => Glycerol 3-phosphate + NAD; catalyst: Glycerol-3-phosphate dehydrogenase [NAD(+)], cytoplasmic (Gpd1)
2. Isotetradecanoyl-CoA + Glycerol 3-phosphate => Coenzyme A + LysoPA(i-14:0/0:0); catalyst: Glycerol-3-phosphate acyltransferase

Proteins
Glycerol-3-phosphate dehydrogenase [NAD(+)], cytoplasmic (Gpd1, P13707); Glycerol-3-phosphate dehydrogenase [NAD(+)], cytoplasmic (Gpd1, Q5DTS5); 1-Acyl-sn-glycerol-3-phosphate acyltransferase epsilon (Agpat5, Q9D1E8); 1-acyl-sn-glycerol-3-phosphate acyltransferase epsilon (Agpat5, Q8CGN6); Phosphatidate cytidylyltransferase 2 (Cds2, Q99L43); Phosphatidate cytidylyltransferase 2 (Cds2, Q6NSU1); CDP-diacylglycerol--glycerol-3-phosphate 3-phosphatidyltransferase, mitochondrial (Pgs1, Q8BHF7); CDP-diacylglycerol--glycerol-3-phosphate 3-phosphatidyltransferase, mitochondrial (Pgs1, Q8R4R7); Phosphatidylglycerophosphatase and protein-tyrosine phosphatase 1 (Ptpmt1, Q66GT5); Phosphatidylglycerophosphatase and protein-tyrosine phosphatase 1 (Ptpmt1, Q9D622); Glycerol-3-phosphate acyltransferase; Cardiolipin synthase

Genes in the diagram
Gpam, Crls1

Metabolites
CDP-DG(25:0/25:0); Coenzyme A; Cytidine monophosphate; Cytidine triphosphate; Dihydroxyacetone phosphate; Glycerol 3-phosphate; Hydrogen Ion; Isotetradecanoyl-CoA; LysoPA(i-14:0/0:0); NAD; NADH; PG(16:0/16:0); Phosphate; Pyrophosphate; Water